1-acyl-sn-glycerol-3-phosphate acyltransferase alpha (gene AGPAT1, UniProt Q99943, HMDBP01581, locus 6p21.3); also called 1-AGP acyltransferase 1, 1-AGPAT 1, 1-acylglycerol-3-phosphate O-acyltransferase 1, LPAAT-alpha, Lysophosphatidic acid acyltransferase alpha, Protein G15 (part 28 of 96)

Organism: Homo sapiens

Pathways:
De Novo Triacylglycerol Biosynthesis TG(16:1(9Z)/20:4(5Z,8Z,11Z,14Z)/20:4(8Z,11Z,14Z,17Z)) (SMP21490); De Novo Triacylglycerol Biosynthesis TG(16:1(9Z)/20:4(5Z,8Z,11Z,14Z)/20:5(5Z,8Z,11Z,14Z,17Z)) (SMP21491); De Novo Triacylglycerol Biosynthesis TG(16:1(9Z)/20:4(5Z,8Z,11Z,14Z)/22:1(13Z)) (SMP21481); De Novo Triacylglycerol Biosynthesis TG(16:1(9Z)/20:4(5Z,8Z,11Z,14Z)/22:2(13Z,16Z)) (SMP21485); De Novo Triacylglycerol Biosynthesis TG(16:1(9Z)/20:4(5Z,8Z,11Z,14Z)/22:4(7Z,10Z,13Z,16Z)) (SMP21486); De Novo Triacylglycerol Biosynthesis TG(16:1(9Z)/20:4(5Z,8Z,11Z,14Z)/22:5(4Z,7Z,10Z,13Z,16Z)) (SMP21487); De Novo Triacylglycerol Biosynthesis TG(16:1(9Z)/20:4(5Z,8Z,11Z,14Z)/22:5(7Z,10Z,13Z,16Z,19Z)) (SMP21492); De Novo Triacylglycerol Biosynthesis TG(16:1(9Z)/20:4(5Z,8Z,11Z,14Z)/22:6(4Z,7Z,10Z,13Z,16Z,19Z)) (SMP21493); De Novo Triacylglycerol Biosynthesis TG(16:1(9Z)/20:4(5Z,8Z,11Z,14Z)/24:1(15Z)) (SMP21482); De Novo Triacylglycerol Biosynthesis TG(16:1(9Z)/20:4(8Z,11Z,14Z,17Z)/16:1(9Z)) (SMP21589); De Novo Triacylglycerol Biosynthesis TG(16:1(9Z)/20:4(8Z,11Z,14Z,17Z)/18:1(11Z)) (SMP21590); De Novo Triacylglycerol Biosynthesis TG(16:1(9Z)/20:4(8Z,11Z,14Z,17Z)/18:1(9Z)) (SMP21591); De Novo Triacylglycerol Biosynthesis TG(16:1(9Z)/20:4(8Z,11Z,14Z,17Z)/18:2(9Z,12Z)) (SMP21596); De Novo Triacylglycerol Biosynthesis TG(16:1(9Z)/20:4(8Z,11Z,14Z,17Z)/18:3(6Z,9Z,12Z)) (SMP21597); De Novo Triacylglycerol Biosynthesis TG(16:1(9Z)/20:4(8Z,11Z,14Z,17Z)/18:3(9Z,12Z,15Z)) (SMP21602); De Novo Triacylglycerol Biosynthesis TG(16:1(9Z)/20:4(8Z,11Z,14Z,17Z)/18:4(6Z,9Z,12Z,15Z)) (SMP21603); De Novo Triacylglycerol Biosynthesis TG(16:1(9Z)/20:4(8Z,11Z,14Z,17Z)/20:1(11Z)) (SMP21592); De Novo Triacylglycerol Biosynthesis TG(16:1(9Z)/20:4(8Z,11Z,14Z,17Z)/20:2(11Z,14Z)) (SMP32911); De Novo Triacylglycerol Biosynthesis TG(16:1(9Z)/20:4(8Z,11Z,14Z,17Z)/20:3(5Z,8Z,11Z)) (SMP21593); De Novo Triacylglycerol Biosynthesis TG(16:1(9Z)/20:4(8Z,11Z,14Z,17Z)/20:3(8Z,11Z,14Z)) (SMP32912); De Novo Triacylglycerol Biosynthesis TG(16:1(9Z)/20:4(8Z,11Z,14Z,17Z)/20:4(5Z,8Z,11Z,14Z)) (SMP21598); De Novo Triacylglycerol Biosynthesis TG(16:1(9Z)/20:4(8Z,11Z,14Z,17Z)/20:4(8Z,11Z,14Z,17Z)) (SMP21604); De Novo Triacylglycerol Biosynthesis TG(16:1(9Z)/20:4(8Z,11Z,14Z,17Z)/20:5(5Z,8Z,11Z,14Z,17Z)) (SMP21605); De Novo Triacylglycerol Biosynthesis TG(16:1(9Z)/20:4(8Z,11Z,14Z,17Z)/22:1(13Z)) (SMP21594); De Novo Triacylglycerol Biosynthesis TG(16:1(9Z)/20:4(8Z,11Z,14Z,17Z)/22:2(13Z,16Z)) (SMP21599); De Novo Triacylglycerol Biosynthesis TG(16:1(9Z)/20:4(8Z,11Z,14Z,17Z)/22:4(7Z,10Z,13Z,16Z)) (SMP21600); De Novo Triacylglycerol Biosynthesis TG(16:1(9Z)/20:4(8Z,11Z,14Z,17Z)/22:5(4Z,7Z,10Z,13Z,16Z)) (SMP21601); De Novo Triacylglycerol Biosynthesis TG(16:1(9Z)/20:4(8Z,11Z,14Z,17Z)/22:5(7Z,10Z,13Z,16Z,19Z)) (SMP21606); De Novo Triacylglycerol Biosynthesis TG(16:1(9Z)/20:4(8Z,11Z,14Z,17Z)/22:6(4Z,7Z,10Z,13Z,16Z,19Z)) (SMP21607); De Novo Triacylglycerol Biosynthesis TG(16:1(9Z)/20:4(8Z,11Z,14Z,17Z)/24:1(15Z)) (SMP21595); De Novo Triacylglycerol Biosynthesis TG(16:1(9Z)/20:5(5Z,8Z,11Z,14Z,17Z)/16:1(9Z)) (SMP21608); De Novo Triacylglycerol Biosynthesis TG(16:1(9Z)/20:5(5Z,8Z,11Z,14Z,17Z)/18:1(11Z)) (SMP21609); De Novo Triacylglycerol Biosynthesis TG(16:1(9Z)/20:5(5Z,8Z,11Z,14Z,17Z)/18:1(9Z)) (SMP21610); De Novo Triacylglycerol Biosynthesis TG(16:1(9Z)/20:5(5Z,8Z,11Z,14Z,17Z)/18:2(9Z,12Z)) (SMP21615); De Novo Triacylglycerol Biosynthesis TG(16:1(9Z)/20:5(5Z,8Z,11Z,14Z,17Z)/18:3(6Z,9Z,12Z)) (SMP21616); De Novo Triacylglycerol Biosynthesis TG(16:1(9Z)/20:5(5Z,8Z,11Z,14Z,17Z)/18:3(9Z,12Z,15Z)) (SMP21621); De Novo Triacylglycerol Biosynthesis TG(16:1(9Z)/20:5(5Z,8Z,11Z,14Z,17Z)/18:4(6Z,9Z,12Z,15Z)) (SMP21622); De Novo Triacylglycerol Biosynthesis TG(16:1(9Z)/20:5(5Z,8Z,11Z,14Z,17Z)/20:1(11Z)) (SMP21611); De Novo Triacylglycerol Biosynthesis TG(16:1(9Z)/20:5(5Z,8Z,11Z,14Z,17Z)/20:2(11Z,14Z)) (SMP32913); De Novo Triacylglycerol Biosynthesis TG(16:1(9Z)/20:5(5Z,8Z,11Z,14Z,17Z)/20:3(5Z,8Z,11Z)) (SMP21612); De Novo Triacylglycerol Biosynthesis TG(16:1(9Z)/20:5(5Z,8Z,11Z,14Z,17Z)/20:3(8Z,11Z,14Z)) (SMP32914); De Novo Triacylglycerol Biosynthesis TG(16:1(9Z)/20:5(5Z,8Z,11Z,14Z,17Z)/20:4(5Z,8Z,11Z,14Z)) (SMP21617); De Novo Triacylglycerol Biosynthesis TG(16:1(9Z)/20:5(5Z,8Z,11Z,14Z,17Z)/20:4(8Z,11Z,14Z,17Z)) (SMP21623); De Novo Triacylglycerol Biosynthesis TG(16:1(9Z)/20:5(5Z,8Z,11Z,14Z,17Z)/20:5(5Z,8Z,11Z,14Z,17Z)) (SMP21624); De Novo Triacylglycerol Biosynthesis TG(16:1(9Z)/20:5(5Z,8Z,11Z,14Z,17Z)/22:1(13Z)) (SMP21613); De Novo Triacylglycerol Biosynthesis TG(16:1(9Z)/20:5(5Z,8Z,11Z,14Z,17Z)/22:2(13Z,16Z)) (SMP21618); De Novo Triacylglycerol Biosynthesis TG(16:1(9Z)/20:5(5Z,8Z,11Z,14Z,17Z)/22:4(7Z,10Z,13Z,16Z)) (SMP21619); De Novo Triacylglycerol Biosynthesis TG(16:1(9Z)/20:5(5Z,8Z,11Z,14Z,17Z)/22:5(4Z,7Z,10Z,13Z,16Z)) (SMP21620); De Novo Triacylglycerol Biosynthesis TG(16:1(9Z)/20:5(5Z,8Z,11Z,14Z,17Z)/22:5(7Z,10Z,13Z,16Z,19Z)) (SMP21625); De Novo Triacylglycerol Biosynthesis TG(16:1(9Z)/20:5(5Z,8Z,11Z,14Z,17Z)/22:6(4Z,7Z,10Z,13Z,16Z,19Z)) (SMP21626); De Novo Triacylglycerol Biosynthesis TG(16:1(9Z)/20:5(5Z,8Z,11Z,14Z,17Z)/24:1(15Z)) (SMP21614); De Novo Triacylglycerol Biosynthesis TG(16:1(9Z)/22:0/16:1(9Z)) (SMP21262); De Novo Triacylglycerol Biosynthesis TG(16:1(9Z)/22:0/18:1(11Z)) (SMP21263); De Novo Triacylglycerol Biosynthesis TG(16:1(9Z)/22:0/18:1(9Z)) (SMP21264); De Novo Triacylglycerol Biosynthesis TG(16:1(9Z)/22:0/18:2(9Z,12Z)) (SMP21269); De Novo Triacylglycerol Biosynthesis TG(16:1(9Z)/22:0/18:3(6Z,9Z,12Z)) (SMP21270); De Novo Triacylglycerol Biosynthesis TG(16:1(9Z)/22:0/18:3(9Z,12Z,15Z)) (SMP21275); De Novo Triacylglycerol Biosynthesis TG(16:1(9Z)/22:0/18:4(6Z,9Z,12Z,15Z)) (SMP21276); De Novo Triacylglycerol Biosynthesis TG(16:1(9Z)/22:0/20:1(11Z)) (SMP21265); De Novo Triacylglycerol Biosynthesis TG(16:1(9Z)/22:0/20:2(11Z,14Z)) (SMP32915); De Novo Triacylglycerol Biosynthesis TG(16:1(9Z)/22:0/20:3(5Z,8Z,11Z)) (SMP21266); De Novo Triacylglycerol Biosynthesis TG(16:1(9Z)/22:0/20:3(8Z,11Z,14Z)) (SMP32916); De Novo Triacylglycerol Biosynthesis TG(16:1(9Z)/22:0/20:4(5Z,8Z,11Z,14Z)) (SMP21271); De Novo Triacylglycerol Biosynthesis TG(16:1(9Z)/22:0/20:4(8Z,11Z,14Z,17Z)) (SMP21277); De Novo Triacylglycerol Biosynthesis TG(16:1(9Z)/22:0/20:5(5Z,8Z,11Z,14Z,17Z)) (SMP21278); De Novo Triacylglycerol Biosynthesis TG(16:1(9Z)/22:0/22:1(13Z)) (SMP21267); De Novo Triacylglycerol Biosynthesis TG(16:1(9Z)/22:0/22:2(13Z,16Z)) (SMP21272); De Novo Triacylglycerol Biosynthesis TG(16:1(9Z)/22:0/22:4(7Z,10Z,13Z,16Z)) (SMP21273); De Novo Triacylglycerol Biosynthesis TG(16:1(9Z)/22:0/22:5(4Z,7Z,10Z,13Z,16Z)) (SMP21274); De Novo Triacylglycerol Biosynthesis TG(16:1(9Z)/22:0/22:5(7Z,10Z,13Z,16Z,19Z)) (SMP21279); De Novo Triacylglycerol Biosynthesis TG(16:1(9Z)/22:0/22:6(4Z,7Z,10Z,13Z,16Z,19Z)) (SMP21280); De Novo Triacylglycerol Biosynthesis TG(16:1(9Z)/22:0/24:1(15Z)) (SMP21268); De Novo Triacylglycerol Biosynthesis TG(16:1(9Z)/22:1(13Z)/16:1(9Z)) (SMP21403); De Novo Triacylglycerol Biosynthesis TG(16:1(9Z)/22:1(13Z)/18:1(11Z)) (SMP21404); De Novo Triacylglycerol Biosynthesis TG(16:1(9Z)/22:1(13Z)/18:1(9Z)) (SMP21405); De Novo Triacylglycerol Biosynthesis TG(16:1(9Z)/22:1(13Z)/18:2(9Z,12Z)) (SMP21410); De Novo Triacylglycerol Biosynthesis TG(16:1(9Z)/22:1(13Z)/18:3(6Z,9Z,12Z)) (SMP21411); De Novo Triacylglycerol Biosynthesis TG(16:1(9Z)/22:1(13Z)/18:3(9Z,12Z,15Z)) (SMP21416); De Novo Triacylglycerol Biosynthesis TG(16:1(9Z)/22:1(13Z)/18:4(6Z,9Z,12Z,15Z)) (SMP21417); De Novo Triacylglycerol Biosynthesis TG(16:1(9Z)/22:1(13Z)/20:1(11Z)) (SMP21406); De Novo Triacylglycerol Biosynthesis TG(16:1(9Z)/22:1(13Z)/20:2(11Z,14Z)) (SMP32917); De Novo Triacylglycerol Biosynthesis TG(16:1(9Z)/22:1(13Z)/20:3(5Z,8Z,11Z)) (SMP21407); De Novo Triacylglycerol Biosynthesis TG(16:1(9Z)/22:1(13Z)/20:3(8Z,11Z,14Z)) (SMP32918); De Novo Triacylglycerol Biosynthesis TG(16:1(9Z)/22:1(13Z)/20:4(5Z,8Z,11Z,14Z)) (SMP21412); De Novo Triacylglycerol Biosynthesis TG(16:1(9Z)/22:1(13Z)/20:4(8Z,11Z,14Z,17Z)) (SMP21418); De Novo Triacylglycerol Biosynthesis TG(16:1(9Z)/22:1(13Z)/20:5(5Z,8Z,11Z,14Z,17Z)) (SMP21419); De Novo Triacylglycerol Biosynthesis TG(16:1(9Z)/22:1(13Z)/22:1(13Z)) (SMP21408); De Novo Triacylglycerol Biosynthesis TG(16:1(9Z)/22:1(13Z)/22:2(13Z,16Z)) (SMP21413); De Novo Triacylglycerol Biosynthesis TG(16:1(9Z)/22:1(13Z)/22:4(7Z,10Z,13Z,16Z)) (SMP21414); De Novo Triacylglycerol Biosynthesis TG(16:1(9Z)/22:1(13Z)/22:5(4Z,7Z,10Z,13Z,16Z)) (SMP21415); De Novo Triacylglycerol Biosynthesis TG(16:1(9Z)/22:1(13Z)/22:5(7Z,10Z,13Z,16Z,19Z)) (SMP21420); De Novo Triacylglycerol Biosynthesis TG(16:1(9Z)/22:1(13Z)/22:6(4Z,7Z,10Z,13Z,16Z,19Z)) (SMP21421); De Novo Triacylglycerol Biosynthesis TG(16:1(9Z)/22:1(13Z)/24:1(15Z)) (SMP21409); De Novo Triacylglycerol Biosynthesis TG(16:1(9Z)/22:2(13Z,16Z)/16:1(9Z)) (SMP21494); De Novo Triacylglycerol Biosynthesis TG(16:1(9Z)/22:2(13Z,16Z)/18:1(11Z)) (SMP21495); De Novo Triacylglycerol Biosynthesis TG(16:1(9Z)/22:2(13Z,16Z)/18:1(9Z)) (SMP21496); De Novo Triacylglycerol Biosynthesis TG(16:1(9Z)/22:2(13Z,16Z)/18:2(9Z,12Z)) (SMP21501); De Novo Triacylglycerol Biosynthesis TG(16:1(9Z)/22:2(13Z,16Z)/18:3(6Z,9Z,12Z)) (SMP21502); De Novo Triacylglycerol Biosynthesis TG(16:1(9Z)/22:2(13Z,16Z)/18:3(9Z,12Z,15Z)) (SMP21507); De Novo Triacylglycerol Biosynthesis TG(16:1(9Z)/22:2(13Z,16Z)/18:4(6Z,9Z,12Z,15Z)) (SMP21508); De Novo Triacylglycerol Biosynthesis TG(16:1(9Z)/22:2(13Z,16Z)/20:1(11Z)) (SMP21497); De Novo Triacylglycerol Biosynthesis TG(16:1(9Z)/22:2(13Z,16Z)/20:2(11Z,14Z)) (SMP32919); De Novo Triacylglycerol Biosynthesis TG(16:1(9Z)/22:2(13Z,16Z)/20:3(5Z,8Z,11Z)) (SMP21498); De Novo Triacylglycerol Biosynthesis TG(16:1(9Z)/22:2(13Z,16Z)/20:3(8Z,11Z,14Z)) (SMP32920); De Novo Triacylglycerol Biosynthesis TG(16:1(9Z)/22:2(13Z,16Z)/20:4(5Z,8Z,11Z,14Z)) (SMP21503); De Novo Triacylglycerol Biosynthesis TG(16:1(9Z)/22:2(13Z,16Z)/20:4(8Z,11Z,14Z,17Z)) (SMP21509); De Novo Triacylglycerol Biosynthesis TG(16:1(9Z)/22:2(13Z,16Z)/20:5(5Z,8Z,11Z,14Z,17Z)) (SMP21510); De Novo Triacylglycerol Biosynthesis TG(16:1(9Z)/22:2(13Z,16Z)/22:1(13Z)) (SMP21499); De Novo Triacylglycerol Biosynthesis TG(16:1(9Z)/22:2(13Z,16Z)/22:2(13Z,16Z)) (SMP21504); De Novo Triacylglycerol Biosynthesis TG(16:1(9Z)/22:2(13Z,16Z)/22:4(7Z,10Z,13Z,16Z)) (SMP21505); De Novo Triacylglycerol Biosynthesis TG(16:1(9Z)/22:2(13Z,16Z)/22:5(4Z,7Z,10Z,13Z,16Z)) (SMP21506); De Novo Triacylglycerol Biosynthesis TG(16:1(9Z)/22:2(13Z,16Z)/22:5(7Z,10Z,13Z,16Z,19Z)) (SMP21511); De Novo Triacylglycerol Biosynthesis TG(16:1(9Z)/22:2(13Z,16Z)/22:6(4Z,7Z,10Z,13Z,16Z,19Z)) (SMP21512); De Novo Triacylglycerol Biosynthesis TG(16:1(9Z)/22:2(13Z,16Z)/24:1(15Z)) (SMP21500); De Novo Triacylglycerol Biosynthesis TG(16:1(9Z)/22:4(7Z,10Z,13Z,16Z)/16:1(9Z)) (SMP21513); De Novo Triacylglycerol Biosynthesis TG(16:1(9Z)/22:4(7Z,10Z,13Z,16Z)/18:1(11Z)) (SMP21514); De Novo Triacylglycerol Biosynthesis TG(16:1(9Z)/22:4(7Z,10Z,13Z,16Z)/18:1(9Z)) (SMP21515); De Novo Triacylglycerol Biosynthesis TG(16:1(9Z)/22:4(7Z,10Z,13Z,16Z)/18:2(9Z,12Z)) (SMP21520); De Novo Triacylglycerol Biosynthesis TG(16:1(9Z)/22:4(7Z,10Z,13Z,16Z)/18:3(6Z,9Z,12Z)) (SMP21521); De Novo Triacylglycerol Biosynthesis TG(16:1(9Z)/22:4(7Z,10Z,13Z,16Z)/18:3(9Z,12Z,15Z)) (SMP21526); De Novo Triacylglycerol Biosynthesis TG(16:1(9Z)/22:4(7Z,10Z,13Z,16Z)/18:4(6Z,9Z,12Z,15Z)) (SMP21527); De Novo Triacylglycerol Biosynthesis TG(16:1(9Z)/22:4(7Z,10Z,13Z,16Z)/20:1(11Z)) (SMP21516); De Novo Triacylglycerol Biosynthesis TG(16:1(9Z)/22:4(7Z,10Z,13Z,16Z)/20:2(11Z,14Z)) (SMP32921); De Novo Triacylglycerol Biosynthesis TG(16:1(9Z)/22:4(7Z,10Z,13Z,16Z)/20:3(5Z,8Z,11Z)) (SMP21517); De Novo Triacylglycerol Biosynthesis TG(16:1(9Z)/22:4(7Z,10Z,13Z,16Z)/20:3(8Z,11Z,14Z)) (SMP32922); De Novo Triacylglycerol Biosynthesis TG(16:1(9Z)/22:4(7Z,10Z,13Z,16Z)/20:4(5Z,8Z,11Z,14Z)) (SMP21522); De Novo Triacylglycerol Biosynthesis TG(16:1(9Z)/22:4(7Z,10Z,13Z,16Z)/20:4(8Z,11Z,14Z,17Z)) (SMP21528); De Novo Triacylglycerol Biosynthesis TG(16:1(9Z)/22:4(7Z,10Z,13Z,16Z)/20:5(5Z,8Z,11Z,14Z,17Z)) (SMP21529); De Novo Triacylglycerol Biosynthesis TG(16:1(9Z)/22:4(7Z,10Z,13Z,16Z)/22:1(13Z)) (SMP21518); De Novo Triacylglycerol Biosynthesis TG(16:1(9Z)/22:4(7Z,10Z,13Z,16Z)/22:2(13Z,16Z)) (SMP21523); De Novo Triacylglycerol Biosynthesis TG(16:1(9Z)/22:4(7Z,10Z,13Z,16Z)/22:4(7Z,10Z,13Z,16Z)) (SMP21524); De Novo Triacylglycerol Biosynthesis TG(16:1(9Z)/22:4(7Z,10Z,13Z,16Z)/22:5(4Z,7Z,10Z,13Z,16Z)) (SMP21525); De Novo Triacylglycerol Biosynthesis TG(16:1(9Z)/22:4(7Z,10Z,13Z,16Z)/22:5(7Z,10Z,13Z,16Z,19Z)) (SMP21530); De Novo Triacylglycerol Biosynthesis TG(16:1(9Z)/22:4(7Z,10Z,13Z,16Z)/22:6(4Z,7Z,10Z,13Z,16Z,19Z)) (SMP21531); De Novo Triacylglycerol Biosynthesis TG(16:1(9Z)/22:4(7Z,10Z,13Z,16Z)/24:1(15Z)) (SMP21519); De Novo Triacylglycerol Biosynthesis TG(16:1(9Z)/22:5(4Z,7Z,10Z,13Z,16Z)/16:1(9Z)) (SMP21532); De Novo Triacylglycerol Biosynthesis TG(16:1(9Z)/22:5(4Z,7Z,10Z,13Z,16Z)/18:1(11Z)) (SMP21533); De Novo Triacylglycerol Biosynthesis TG(16:1(9Z)/22:5(4Z,7Z,10Z,13Z,16Z)/18:1(9Z)) (SMP21534); De Novo Triacylglycerol Biosynthesis TG(16:1(9Z)/22:5(4Z,7Z,10Z,13Z,16Z)/18:2(9Z,12Z)) (SMP21539); De Novo Triacylglycerol Biosynthesis TG(16:1(9Z)/22:5(4Z,7Z,10Z,13Z,16Z)/18:3(6Z,9Z,12Z)) (SMP21540); De Novo Triacylglycerol Biosynthesis TG(16:1(9Z)/22:5(4Z,7Z,10Z,13Z,16Z)/18:3(9Z,12Z,15Z)) (SMP21545); De Novo Triacylglycerol Biosynthesis TG(16:1(9Z)/22:5(4Z,7Z,10Z,13Z,16Z)/18:4(6Z,9Z,12Z,15Z)) (SMP21546); De Novo Triacylglycerol Biosynthesis TG(16:1(9Z)/22:5(4Z,7Z,10Z,13Z,16Z)/20:1(11Z)) (SMP21535); De Novo Triacylglycerol Biosynthesis TG(16:1(9Z)/22:5(4Z,7Z,10Z,13Z,16Z)/20:2(11Z,14Z)) (SMP32923); De Novo Triacylglycerol Biosynthesis TG(16:1(9Z)/22:5(4Z,7Z,10Z,13Z,16Z)/20:3(5Z,8Z,11Z)) (SMP21536); De Novo Triacylglycerol Biosynthesis TG(16:1(9Z)/22:5(4Z,7Z,10Z,13Z,16Z)/20:3(8Z,11Z,14Z)) (SMP32924); De Novo Triacylglycerol Biosynthesis TG(16:1(9Z)/22:5(4Z,7Z,10Z,13Z,16Z)/20:4(5Z,8Z,11Z,14Z)) (SMP21541); De Novo Triacylglycerol Biosynthesis TG(16:1(9Z)/22:5(4Z,7Z,10Z,13Z,16Z)/20:4(8Z,11Z,14Z,17Z)) (SMP21547); De Novo Triacylglycerol Biosynthesis TG(16:1(9Z)/22:5(4Z,7Z,10Z,13Z,16Z)/20:5(5Z,8Z,11Z,14Z,17Z)) (SMP21548); De Novo Triacylglycerol Biosynthesis TG(16:1(9Z)/22:5(4Z,7Z,10Z,13Z,16Z)/22:1(13Z)) (SMP21537); De Novo Triacylglycerol Biosynthesis TG(16:1(9Z)/22:5(4Z,7Z,10Z,13Z,16Z)/22:2(13Z,16Z)) (SMP21542); De Novo Triacylglycerol Biosynthesis TG(16:1(9Z)/22:5(4Z,7Z,10Z,13Z,16Z)/22:4(7Z,10Z,13Z,16Z)) (SMP21543); De Novo Triacylglycerol Biosynthesis TG(16:1(9Z)/22:5(4Z,7Z,10Z,13Z,16Z)/22:5(4Z,7Z,10Z,13Z,16Z)) (SMP21544); De Novo Triacylglycerol Biosynthesis TG(16:1(9Z)/22:5(4Z,7Z,10Z,13Z,16Z)/22:5(7Z,10Z,13Z,16Z,19Z)) (SMP21549); De Novo Triacylglycerol Biosynthesis TG(16:1(9Z)/22:5(4Z,7Z,10Z,13Z,16Z)/22:6(4Z,7Z,10Z,13Z,16Z,19Z)) (SMP21550); De Novo Triacylglycerol Biosynthesis TG(16:1(9Z)/22:5(4Z,7Z,10Z,13Z,16Z)/24:1(15Z)) (SMP21538); De Novo Triacylglycerol Biosynthesis TG(16:1(9Z)/22:5(7Z,10Z,13Z,16Z,19Z)/16:1(9Z)) (SMP21627); De Novo Triacylglycerol Biosynthesis TG(16:1(9Z)/22:5(7Z,10Z,13Z,16Z,19Z)/18:1(11Z)) (SMP21628); De Novo Triacylglycerol Biosynthesis TG(16:1(9Z)/22:5(7Z,10Z,13Z,16Z,19Z)/18:1(9Z)) (SMP21629); De Novo Triacylglycerol Biosynthesis TG(16:1(9Z)/22:5(7Z,10Z,13Z,16Z,19Z)/18:2(9Z,12Z)) (SMP21634); De Novo Triacylglycerol Biosynthesis TG(16:1(9Z)/22:5(7Z,10Z,13Z,16Z,19Z)/18:3(6Z,9Z,12Z)) (SMP21635); De Novo Triacylglycerol Biosynthesis TG(16:1(9Z)/22:5(7Z,10Z,13Z,16Z,19Z)/18:3(9Z,12Z,15Z)) (SMP21640); De Novo Triacylglycerol Biosynthesis TG(16:1(9Z)/22:5(7Z,10Z,13Z,16Z,19Z)/18:4(6Z,9Z,12Z,15Z)) (SMP21641); De Novo Triacylglycerol Biosynthesis TG(16:1(9Z)/22:5(7Z,10Z,13Z,16Z,19Z)/20:1(11Z)) (SMP21630); De Novo Triacylglycerol Biosynthesis TG(16:1(9Z)/22:5(7Z,10Z,13Z,16Z,19Z)/20:2(11Z,14Z)) (SMP32925); De Novo Triacylglycerol Biosynthesis TG(16:1(9Z)/22:5(7Z,10Z,13Z,16Z,19Z)/20:3(5Z,8Z,11Z)) (SMP21631); De Novo Triacylglycerol Biosynthesis TG(16:1(9Z)/22:5(7Z,10Z,13Z,16Z,19Z)/20:3(8Z,11Z,14Z)) (SMP32926); De Novo Triacylglycerol Biosynthesis TG(16:1(9Z)/22:5(7Z,10Z,13Z,16Z,19Z)/20:4(5Z,8Z,11Z,14Z)) (SMP21636); De Novo Triacylglycerol Biosynthesis TG(16:1(9Z)/22:5(7Z,10Z,13Z,16Z,19Z)/20:4(8Z,11Z,14Z,17Z)) (SMP21642); De Novo Triacylglycerol Biosynthesis TG(16:1(9Z)/22:5(7Z,10Z,13Z,16Z,19Z)/20:5(5Z,8Z,11Z,14Z,17Z)) (SMP21643); De Novo Triacylglycerol Biosynthesis TG(16:1(9Z)/22:5(7Z,10Z,13Z,16Z,19Z)/22:1(13Z)) (SMP21632); De Novo Triacylglycerol Biosynthesis TG(16:1(9Z)/22:5(7Z,10Z,13Z,16Z,19Z)/22:2(13Z,16Z)) (SMP21637); De Novo Triacylglycerol Biosynthesis TG(16:1(9Z)/22:5(7Z,10Z,13Z,16Z,19Z)/22:4(7Z,10Z,13Z,16Z)) (SMP21638); De Novo Triacylglycerol Biosynthesis TG(16:1(9Z)/22:5(7Z,10Z,13Z,16Z,19Z)/22:5(4Z,7Z,10Z,13Z,16Z)) (SMP21639); De Novo Triacylglycerol Biosynthesis TG(16:1(9Z)/22:5(7Z,10Z,13Z,16Z,19Z)/22:5(7Z,10Z,13Z,16Z,19Z)) (SMP21644); De Novo Triacylglycerol Biosynthesis TG(16:1(9Z)/22:5(7Z,10Z,13Z,16Z,19Z)/22:6(4Z,7Z,10Z,13Z,16Z,19Z)) (SMP21645); De Novo Triacylglycerol Biosynthesis TG(16:1(9Z)/22:5(7Z,10Z,13Z,16Z,19Z)/24:1(15Z)) (SMP21633); De Novo Triacylglycerol Biosynthesis TG(16:1(9Z)/22:6(4Z,7Z,10Z,13Z,16Z,19Z)/16:1(9Z)) (SMP21646); De Novo Triacylglycerol Biosynthesis TG(16:1(9Z)/22:6(4Z,7Z,10Z,13Z,16Z,19Z)/18:1(11Z)) (SMP21647); De Novo Triacylglycerol Biosynthesis TG(16:1(9Z)/22:6(4Z,7Z,10Z,13Z,16Z,19Z)/18:1(9Z)) (SMP21648); De Novo Triacylglycerol Biosynthesis TG(16:1(9Z)/22:6(4Z,7Z,10Z,13Z,16Z,19Z)/18:2(9Z,12Z)) (SMP21653); De Novo Triacylglycerol Biosynthesis TG(16:1(9Z)/22:6(4Z,7Z,10Z,13Z,16Z,19Z)/18:3(6Z,9Z,12Z)) (SMP21654); De Novo Triacylglycerol Biosynthesis TG(16:1(9Z)/22:6(4Z,7Z,10Z,13Z,16Z,19Z)/18:3(9Z,12Z,15Z)) (SMP21659); De Novo Triacylglycerol Biosynthesis TG(16:1(9Z)/22:6(4Z,7Z,10Z,13Z,16Z,19Z)/18:4(6Z,9Z,12Z,15Z)) (SMP21660); De Novo Triacylglycerol Biosynthesis TG(16:1(9Z)/22:6(4Z,7Z,10Z,13Z,16Z,19Z)/20:1(11Z)) (SMP21649); De Novo Triacylglycerol Biosynthesis TG(16:1(9Z)/22:6(4Z,7Z,10Z,13Z,16Z,19Z)/20:2(11Z,14Z)) (SMP32927); De Novo Triacylglycerol Biosynthesis TG(16:1(9Z)/22:6(4Z,7Z,10Z,13Z,16Z,19Z)/20:3(5Z,8Z,11Z)) (SMP21650); De Novo Triacylglycerol Biosynthesis TG(16:1(9Z)/22:6(4Z,7Z,10Z,13Z,16Z,19Z)/20:3(8Z,11Z,14Z)) (SMP32928); De Novo Triacylglycerol Biosynthesis TG(16:1(9Z)/22:6(4Z,7Z,10Z,13Z,16Z,19Z)/20:4(5Z,8Z,11Z,14Z)) (SMP21655); De Novo Triacylglycerol Biosynthesis TG(16:1(9Z)/22:6(4Z,7Z,10Z,13Z,16Z,19Z)/20:4(8Z,11Z,14Z,17Z)) (SMP21661); De Novo Triacylglycerol Biosynthesis TG(16:1(9Z)/22:6(4Z,7Z,10Z,13Z,16Z,19Z)/20:5(5Z,8Z,11Z,14Z,17Z)) (SMP21662); De Novo Triacylglycerol Biosynthesis TG(16:1(9Z)/22:6(4Z,7Z,10Z,13Z,16Z,19Z)/22:1(13Z)) (SMP21651); De Novo Triacylglycerol Biosynthesis TG(16:1(9Z)/22:6(4Z,7Z,10Z,13Z,16Z,19Z)/22:2(13Z,16Z)) (SMP21656); De Novo Triacylglycerol Biosynthesis TG(16:1(9Z)/22:6(4Z,7Z,10Z,13Z,16Z,19Z)/22:4(7Z,10Z,13Z,16Z)) (SMP21657); De Novo Triacylglycerol Biosynthesis TG(16:1(9Z)/22:6(4Z,7Z,10Z,13Z,16Z,19Z)/22:5(4Z,7Z,10Z,13Z,16Z)) (SMP21658); De Novo Triacylglycerol Biosynthesis TG(16:1(9Z)/22:6(4Z,7Z,10Z,13Z,16Z,19Z)/22:5(7Z,10Z,13Z,16Z,19Z)) (SMP21663); De Novo Triacylglycerol Biosynthesis TG(16:1(9Z)/22:6(4Z,7Z,10Z,13Z,16Z,19Z)/22:6(4Z,7Z,10Z,13Z,16Z,19Z)) (SMP21664); De Novo Triacylglycerol Biosynthesis TG(16:1(9Z)/22:6(4Z,7Z,10Z,13Z,16Z,19Z)/24:1(15Z)) (SMP21652); De Novo Triacylglycerol Biosynthesis TG(16:1(9Z)/24:0/16:1(9Z)) (SMP21281); De Novo Triacylglycerol Biosynthesis TG(16:1(9Z)/24:0/18:1(11Z)) (SMP21282); De Novo Triacylglycerol Biosynthesis TG(16:1(9Z)/24:0/18:1(9Z)) (SMP21283); De Novo Triacylglycerol Biosynthesis TG(16:1(9Z)/24:0/18:2(9Z,12Z)) (SMP21288); De Novo Triacylglycerol Biosynthesis TG(16:1(9Z)/24:0/18:3(6Z,9Z,12Z)) (SMP21289); De Novo Triacylglycerol Biosynthesis TG(16:1(9Z)/24:0/18:3(9Z,12Z,15Z)) (SMP21294); De Novo Triacylglycerol Biosynthesis TG(16:1(9Z)/24:0/18:4(6Z,9Z,12Z,15Z)) (SMP21295); De Novo Triacylglycerol Biosynthesis TG(16:1(9Z)/24:0/20:1(11Z)) (SMP21284); De Novo Triacylglycerol Biosynthesis TG(16:1(9Z)/24:0/20:2(11Z,14Z)) (SMP32929); De Novo Triacylglycerol Biosynthesis TG(16:1(9Z)/24:0/20:3(5Z,8Z,11Z)) (SMP21285); De Novo Triacylglycerol Biosynthesis TG(16:1(9Z)/24:0/20:3(8Z,11Z,14Z)) (SMP32930); De Novo Triacylglycerol Biosynthesis TG(16:1(9Z)/24:0/20:4(5Z,8Z,11Z,14Z)) (SMP21290); De Novo Triacylglycerol Biosynthesis TG(16:1(9Z)/24:0/20:4(8Z,11Z,14Z,17Z)) (SMP21296); De Novo Triacylglycerol Biosynthesis TG(16:1(9Z)/24:0/20:5(5Z,8Z,11Z,14Z,17Z)) (SMP21297); De Novo Triacylglycerol Biosynthesis TG(16:1(9Z)/24:0/22:1(13Z)) (SMP21286); De Novo Triacylglycerol Biosynthesis TG(16:1(9Z)/24:0/22:2(13Z,16Z)) (SMP21291); De Novo Triacylglycerol Biosynthesis TG(16:1(9Z)/24:0/22:4(7Z,10Z,13Z,16Z)) (SMP21292); De Novo Triacylglycerol Biosynthesis TG(16:1(9Z)/24:0/22:5(4Z,7Z,10Z,13Z,16Z)) (SMP21293); De Novo Triacylglycerol Biosynthesis TG(16:1(9Z)/24:0/22:5(7Z,10Z,13Z,16Z,19Z)) (SMP21298); De Novo Triacylglycerol Biosynthesis TG(16:1(9Z)/24:0/22:6(4Z,7Z,10Z,13Z,16Z,19Z)) (SMP21299); De Novo Triacylglycerol Biosynthesis TG(16:1(9Z)/24:0/24:1(15Z)) (SMP21287); De Novo Triacylglycerol Biosynthesis TG(16:1(9Z)/24:1(15Z)/16:1(9Z)) (SMP21422); De Novo Triacylglycerol Biosynthesis TG(16:1(9Z)/24:1(15Z)/18:1(11Z)) (SMP21423); De Novo Triacylglycerol Biosynthesis TG(16:1(9Z)/24:1(15Z)/18:1(9Z)) (SMP21424); De Novo Triacylglycerol Biosynthesis TG(16:1(9Z)/24:1(15Z)/18:2(9Z,12Z)) (SMP21429); De Novo Triacylglycerol Biosynthesis TG(16:1(9Z)/24:1(15Z)/18:3(6Z,9Z,12Z)) (SMP21430); De Novo Triacylglycerol Biosynthesis TG(16:1(9Z)/24:1(15Z)/18:3(9Z,12Z,15Z)) (SMP21435); De Novo Triacylglycerol Biosynthesis TG(16:1(9Z)/24:1(15Z)/18:4(6Z,9Z,12Z,15Z)) (SMP21436); De Novo Triacylglycerol Biosynthesis TG(16:1(9Z)/24:1(15Z)/20:1(11Z)) (SMP21425); De Novo Triacylglycerol Biosynthesis TG(16:1(9Z)/24:1(15Z)/20:2(11Z,14Z)) (SMP32931); De Novo Triacylglycerol Biosynthesis TG(16:1(9Z)/24:1(15Z)/20:3(5Z,8Z,11Z)) (SMP21426); De Novo Triacylglycerol Biosynthesis TG(16:1(9Z)/24:1(15Z)/20:3(8Z,11Z,14Z)) (SMP32932); De Novo Triacylglycerol Biosynthesis TG(16:1(9Z)/24:1(15Z)/20:4(5Z,8Z,11Z,14Z)) (SMP21431); De Novo Triacylglycerol Biosynthesis TG(16:1(9Z)/24:1(15Z)/20:4(8Z,11Z,14Z,17Z)) (SMP21437); De Novo Triacylglycerol Biosynthesis TG(16:1(9Z)/24:1(15Z)/20:5(5Z,8Z,11Z,14Z,17Z)) (SMP21438); De Novo Triacylglycerol Biosynthesis TG(16:1(9Z)/24:1(15Z)/22:1(13Z)) (SMP21427); De Novo Triacylglycerol Biosynthesis TG(16:1(9Z)/24:1(15Z)/22:2(13Z,16Z)) (SMP21432); De Novo Triacylglycerol Biosynthesis TG(16:1(9Z)/24:1(15Z)/22:4(7Z,10Z,13Z,16Z)) (SMP21433); De Novo Triacylglycerol Biosynthesis TG(16:1(9Z)/24:1(15Z)/22:5(4Z,7Z,10Z,13Z,16Z)) (SMP21434); De Novo Triacylglycerol Biosynthesis TG(16:1(9Z)/24:1(15Z)/22:5(7Z,10Z,13Z,16Z,19Z)) (SMP21439); De Novo Triacylglycerol Biosynthesis TG(16:1(9Z)/24:1(15Z)/22:6(4Z,7Z,10Z,13Z,16Z,19Z)) (SMP21440); De Novo Triacylglycerol Biosynthesis TG(16:1(9Z)/24:1(15Z)/24:1(15Z)) (SMP21428)